Isoprenoid Biosynthesis in Listeria monocytogenes EGD
Subsystem of Listeria monocytogenes EGD-e SEED model (ModelSEED/ProjectNotebooks), a genome-scale metabolic model of Listeria monocytogenes EGD. It holds 5 reactions and 3 genes.

1. MECDPDH
   NADH + H+ + 2-C-methyl-D-erythritol2-4-cyclodiphosphate -> H2O + NAD + 1-Hydroxy-2-methyl-2-butenyl 4-diphosphate  (cytosol)
   Genes: peg.1433

2. 1-hydroxy-2-methyl-2-(E)-butenyl 4-diphosphate reductase (ipdp), EC 1.17.1.2
   NADH + H+ + 1-Hydroxy-2-methyl-2-butenyl 4-diphosphate -> H2O + NAD + Isopentenyldiphosphate  (cytosol)
   Genes: peg.1443

3. Geranyl-diphosphate:isopentenyl-diphosphate geranyltrans-transferase, EC 2.5.1.1
   Isopentenyldiphosphate + Geranyldiphosphate -> PPi + Farnesyldiphosphate  (cytosol)
   Genes: peg.1355

4. Dimethylallyl-diphosphate:isopentenyl-diphosphate, EC 2.5.1.1
   Isopentenyldiphosphate + DMAPP -> PPi + Geranyldiphosphate  (cytosol)
   Genes: peg.1355

5. 1-hydroxy-2-methyl-2-(E)-butenyl 4-diphosphate reductase (dmpp), EC 1.17.1.2
   NADH + H+ + 1-Hydroxy-2-methyl-2-butenyl 4-diphosphate -> H2O + NAD + DMAPP  (cytosol)
   Genes: peg.1443